Generated by homology with MetaCyc database (JunGeng/Microbiota-D3): L-phenylalanine biosynthesis I
Organism: Eggerthella lenta DSM 2243
3 reactions and 2 genes.

1. chorismate mutase, EC 5.4.99.5
   chorismate <-> prephenate  (system)
   Genes: pheA [WP_009304600.1]

2. prephenate dehydratase, EC 4.2.1.51
   prephenate + H+ <-> CO2 + 3-phenyl-2-oxopropanoate + H2O  (system)
   Genes: pheA [WP_009304600.1]

3. phenylalanine aminotransferase;phenylalanine transaminase;glutamate:phenylpyruvate aminotransferase;glutamate:phenylalanine aminotransferase;L-phenylalanine aminotransferase;L-phenylalanine:2-oxoglutarate aminotransferase;L-phenylalanine transaminase, EC 2.6.1.1, 2.6.1.57, 2.6.1.27
   2-oxoglutarate + L-phenylalanine <-> L-glutamate + 3-phenyl-2-oxopropanoate  (system)
   Genes: WP_015759842.1